Biosynthesis of unsaturated fatty acids - Pseudomonas sp. ML2-2023-6
KEGG pathway psmz01040
Organism: Pseudomonas sp. ML2-2023-6 (Prokaryotes > Bacteria > other Gammaproteobacteria > Pseudomonas)
The steps and any description are KEGG's general ones. This genome's genes are matched to them by orthology.
Only part of this genome's gene assignments is listed here.
Class: Metabolism > Lipid metabolism

Reactions:
- Palmitoyl-CoA => Hexadecanoic acid. Palmitoyl-CoA + H2O <=> CoA + Hexadecanoic acid (R01274, EC 3.1.2.20). Catalysed by acyl-CoA thioesterase II: tesB (V6L79_06430).
- Stearoyl-CoA => Oleoyl-CoA. Stearoyl-CoA + 2 Ferrocytochrome b5 + Oxygen + 2 H+ <=> Oleoyl-CoA + 2 Ferricytochrome b5 + 2 H2O (R02222, EC 1.14.19.1). Catalysed by stearoyl-CoA desaturase (Delta-9 desaturase): desA (V6L79_02375).
- Palmitoyl-CoA => Palmitoleoyl-CoA. Palmitoyl-CoA + 2 Ferrocytochrome b5 + Oxygen + 2 H+ <=> Palmitoleoyl-CoA + 2 Ferricytochrome b5 + 2 H2O (R12173, EC 1.14.19.1). Catalysed by stearoyl-CoA desaturase (Delta-9 desaturase): desA.
